Glucosinolate biosynthesis in Marinobacter hydrocarbonoclasticus ATCC 49840
Subsystem of Path2Models BMID000000142542, a genome-scale metabolic model of Marinobacter hydrocarbonoclasticus ATCC 49840. It holds 3 reactions and 4 genes.
The model assigns no subsystems; reactions are grouped by the KEGG pathway of their KEGG reaction, so a group may be only a fragment of its pathway. Arrows are two-way because the pipeline did not curate directions.

1. L-Valine:2-oxoglutarate aminotransferase (MNXR32586_i), EC 2.6.1.42, 2.6.1.6
   3-methyl-2-oxobutanoate + L-glutamate <-> L-valine zwitterion + 2-oxoglutarate  (intracellular)
   Genes: MARHY_RS03085 or MARHY_RS07350 or MARHY_RS11145 or MARHY_RS13240

2. L-Isoleucine:2-oxoglutarate aminotransferase (MNXR31743_i), EC 2.6.1.42, 2.6.1.67
   2-oxoglutarate + L-isoleucine zwitterion <-> (S)-3-methyl-2-oxovalerate + L-glutamate  (intracellular)
   Genes: MARHY_RS03085 or MARHY_RS13240

3. L-Leucine:2-oxoglutarate aminotransferase (MNXR31792_i), EC 2.6.1.42, 2.6.1.6, 2.6.1.67
   4-methyl-2-oxopentanoate + L-glutamate <-> L-leucine zwitterion + 2-oxoglutarate  (intracellular)
   Genes: MARHY_RS03085 or MARHY_RS13240

Genes: MARHY_RS03085, MARHY_RS07350, MARHY_RS11145, MARHY_RS13240